# Arabinogalactan biosynthesis - Mycobacterium - Nocardioides sp. WV_118_6
KEGG pathway nocw00572
Organism: Nocardioides sp. WV_118_6 (Prokaryotes > Bacteria > Actinomycetota > Nocardioides)
Derived from the reference map by orthology, which does not show that the pathway is active here.
Only part of this genome's gene assignments is listed here.
Class: Metabolism > Glycan biosynthesis and metabolism

## Reactions
  Decaprenol phosphate + UDP-N-acetyl-D-glucosamine => GlcNAc-pyrophosphoryldecaprenol. UDP-N-acetyl-D-glucosamine + Decaprenol phosphate <=> UMP + GlcNAc-pyrophosphoryldecaprenol (R12075, EC 2.7.8.35). Catalysed by UDP-GlcNAc:undecaprenyl-phosphate/decaprenyl-phosphate GlcNAc-1-phosphate transferase: ABFU82_03535.
